SRR9206388.asm1 (Gibbons-Lab/2021_microbiome_course_data): Pyruvate metabolism
Organism: an organism or community that the file does not name
18 reactions and 24 genes.
The model file names no subsystems; reactions are grouped by the subsystem or pathway that their identifiers have in BiGG, VMH, KEGG or MetaCyc, so a group may be only a fragment of its pathway.

1. AADb
   Acetate + ATP ⇌ Acetyl-adenylate + Diphosphate  (cytosol)
   Genes: k141_644_264

2. AADa
   Acetyl-adenylate + Coenzyme A ⇌ Acetyl-CoA + AMP  (cytosol)
   Genes: k141_644_264

3. Acetaldehyde dehydrogenase (acetylating) (ACALD), EC 1.2.1.10
   Acetaldehyde + Coenzyme A + Nicotinamide adenine dinucleotide ⇌ Acetyl-CoA + H+ + Nicotinamide adenine dinucleotide - reduced  (cytosol)
   Genes: k141_390_117

4. Phosphotransacetylase (PTAr), EC 2.3.1.8
   Acetyl-CoA + Phosphate ⇌ Acetyl phosphate + Coenzyme A  (cytosol)
   Genes: k141_609_157 or k141_644_301

5. Acetate kinase (ACKr), EC 2.7.2.1, 2.7.2.15
   Acetate + ATP ⇌ Acetyl phosphate + ADP  (cytosol)
   Genes: k141_644_300 or k141_654_189

6. Succinyl-CoA:acetate CoA transferase (SUCOAACTr), EC 2.8.3.18
   Acetate + Succinyl-CoA ⇌ Acetyl-CoA + Succinate  (cytosol)
   Genes: k141_408_79

7. 2-alpha-Hydroxyethylthiamine diphosphate lipoamide (ACLS_d)
   Hydroxy ethyl Thiamin diphosphate + Lipoamide ⇌ S-Acetyldihydrolipoamide + Thiamine diphosphate  (cytosol)
   Genes: k141_156_83

8. Acetyl-CoA synthetase (ACS), EC 6.2.1.1
   Acetate + ATP + Coenzyme A → Acetyl-CoA + AMP + Diphosphate  (cytosol)
   Genes: k141_644_264

9. Alcohol dehydrogenase (L-lactaldehyde) (ALCD22_L), EC 1.1.1.21, 1.1.1.6, 1.1.1.78
   L-Lactaldehyde + Nicotinamide adenine dinucleotide ⇌ H+ + Methylglyoxal + Nicotinamide adenine dinucleotide - reduced  (cytosol)
   Genes: k141_598_79

10. Aldose reductase (acetol) (ALR3)
   Acetol cytosol + H+ + Nicotinamide adenine dinucleotide phosphate - reduced → (S)-Propane-1,2-diol + Nicotinamide adenine dinucleotide phosphate  (cytosol)
   Genes: k141_634_6 or k141_654_80

11. D-lactate dehydrogenase (LDH_D), EC 1.1.1.28
   D-Lactate + Nicotinamide adenine dinucleotide ⇌ H+ + Nicotinamide adenine dinucleotide - reduced + Pyruvate  (cytosol)
   Genes: k141_466_94

12. Pyruvate formate lyase (PFL), EC 2.3.1.54
   Coenzyme A + Pyruvate → Acetyl-CoA + Formate  (cytosol)
   Genes: k141_516_49 or k141_516_50 or k141_598_33 or (k141_516_49 and k141_516_50) or (k141_598_33 and k141_598_34)

13. Pyruvate flavodoxin oxidoreductase (PFOR), EC 1.2.7.-, 1.2.7.1
   Coenzyme A + Flavodoxin (oxidized) - obsolete + H+ + Pyruvate → Acetyl-CoA + CO2 + Flavodoxin (reduced) - obsolete  (cytosol)
   Genes: (k141_156_84 and k141_432_13) or (k141_286_186 and k141_432_13)

14. Sodium transport out via ABC system (NAabcO), EC 3.6.3.15, 3.6.3.7
   ATP [cytosol] + H2O [cytosol] + Sodium [cytosol] → ADP [cytosol] + H+ [cytosol] + Sodium [extracellular space] + Phosphate [cytosol]
   Genes: k141_286_141 or (k141_286_240 and k141_286_241)

15. Oxaloacetate decarboxylase (OAADC), EC 1.1.1.38, 1.1.1.40, 4.1.1.3
   H+ + Oxaloacetate → CO2 + Pyruvate  (cytosol)
   Genes: k141_432_49 or k141_609_157

16. Oxaloacetate decarboxylase sodium pump (OAADCS)
   H+ [cytosol] + 2 Sodium [cytosol] + Oxaloacetate [cytosol] → CO2 [cytosol] + 2 Sodium [periplasm] + Pyruvate [cytosol]
   Genes: k141_432_49 and k141_609_71

17. Alcohol dehydrogenase  reverse rxn  acetaldehyde   ethanol (ALCD2ir), EC 1.1.1.1, 1.1.1.71
   Acetaldehyde + H+ + Nicotinamide adenine dinucleotide - reduced ⇌ Ethanol + Nicotinamide adenine dinucleotide  (cytosol)
   Genes: k141_390_117

18. Alcohol dehydrogenase (ethanol) (ALCD2x), EC 1.1.1.1, 1.1.1.71
   Ethanol + Nicotinamide adenine dinucleotide ⇌ Acetaldehyde + H+ + Nicotinamide adenine dinucleotide - reduced  (cytosol)
   Genes: k141_390_117 or k141_598_79

Genes: k141_644_264, k141_390_117, k141_644_300, k141_654_189, k141_156_83, k141_598_79, k141_634_6, k141_654_80, k141_466_94, k141_286_141, k141_286_240, k141_286_241, k141_432_49, k141_609_157, k141_609_71, k141_516_49, k141_516_50, k141_598_33, k141_598_34, k141_156_84, k141_432_13, k141_286_186, k141_644_301, k141_408_79